Aminoacyl-tRNA biosynthesis - Burkholderia thailandensis H0587
KEGG pathway btz00970
Organism: Burkholderia thailandensis H0587 (Prokaryotes > Bacteria > Betaproteobacteria > Burkholderia)
The steps and any description are KEGG's general ones. This genome's genes are matched to them by orthology.
Class: Genetic Information Processing > Translation

Reactions
  L-Asparaginyl-tRNA(Asn) => L-Aspartyl-tRNA(Asn). L-Asparaginyl-tRNA(Asn) + L-Glutamate + Orthophosphate + ADP <=> L-Aspartyl-tRNA(Asn) + L-Glutamine + ATP + H2O (R04212, EC 6.3.5.6). Catalysed by aspartyl-tRNA(Asn)/glutamyl-tRNA(Gln) amidotransferase subunit A: BTL_1294, gatA (BTL_226); aspartyl-tRNA(Asn)/glutamyl-tRNA(Gln) amidotransferase subunit B: gatB (BTL_225); aspartyl-tRNA(Asn)/glutamyl-tRNA(Gln) amidotransferase subunit C: gatC (BTL_227).
  Glutaminyl-tRNA => L-Glutamyl-tRNA(Gln). Glutaminyl-tRNA + L-Glutamate + Orthophosphate + ADP <=> L-Glutamyl-tRNA(Gln) + L-Glutamine + ATP + H2O (R03905, EC 6.3.5.7). Catalysed by aspartyl-tRNA(Asn)/glutamyl-tRNA(Gln) amidotransferase subunit A: BTL_1294, gatA; aspartyl-tRNA(Asn)/glutamyl-tRNA(Gln) amidotransferase subunit B: gatB; aspartyl-tRNA(Asn)/glutamyl-tRNA(Gln) amidotransferase subunit C: gatC.
  L-Glutamate => L-Glutamyl-tRNA(Glu). tRNA(Glu) + L-Glutamate + ATP <=> L-Glutamyl-tRNA(Glu) + Diphosphate + AMP (R05578, EC 6.1.1.17). Catalysed by glutamyl-tRNA synthetase: gltX (BTL_1669).

Other genes on the map
  BTL_1670: tRNA-Ala [K14218]
  BTL_2540: tRNA-Ala [K14218]
  BTL_4801: tRNA-Ala [K14218]
  BTL_521: tRNA-Ala [K14218]
  BTL_555: tRNA-Ala [K14218]
  BTL_772: tRNA-Ala [K14218]
  BTL_1266: tRNA-Arg [K14219]
  BTL_1267: tRNA-Arg [K14219]
  BTL_2396: tRNA-Arg [K14219]
  BTL_2758: tRNA-Arg [K14219]
  BTL_448: tRNA-Arg [K14219]
  BTL_1387: tRNA-Asn [K14220]
  BTL_1388: tRNA-Asn [K14220]
  BTL_1672: tRNA-Asp [K14221]
  BTL_1674: tRNA-Asp [K14221]
  BTL_1806: tRNA-Asp [K14221]
  BTL_1436: tRNA-Cys [K14222]
  BTL_3250: tRNA-Gln [K14223]
  BTL_1671: tRNA-Glu [K14224]
  BTL_1673: tRNA-Glu [K14224]
  BTL_1187: tRNA-Gly [K14225]
  BTL_1434: tRNA-Gly [K14225]
  BTL_1435: tRNA-Gly [K14225]
  BTL_561: tRNA-Gly [K14225]
  BTL_2171: tRNA-His [K14226]
  BTL_2541: tRNA-Ile [K14227]
  BTL_4802: tRNA-Ile [K14227]
  BTL_554: tRNA-Ile [K14227]
  BTL_771: tRNA-Ile [K14227]
  BTL_1782: tRNA-Leu [K14228]
  BTL_2195: tRNA-Leu [K14228]
  BTL_2196: tRNA-Leu [K14228]
  BTL_2578: tRNA-Leu [K14228]
  BTL_2880: tRNA-Leu [K14228]
  BTL_4374: tRNA-Leu [K14228]
  BTL_1062: tRNA-Lys [K14229]
  BTL_254: tRNA-Lys [K14229]
  BTL_1562: tRNA-Met [K14230]
  BTL_2182: tRNA-Met [K14230]
  BTL_3065: tRNA-Met [K14230]
  BTL_3381: tRNA-Met [K14230]
  BTL_238: tRNA-Phe [K14231]
  BTL_2255: tRNA-Pro [K14232]
  BTL_2409: tRNA-Pro [K14232]
  BTL_836: tRNA-Pro [K14232]
  BTL_1238: tRNA-Ser [K14233]
  BTL_1258: tRNA-Ser [K14233]
  BTL_1631: tRNA-Ser [K14233]
  BTL_4763: tRNA-Ser [K14233]
  BTL_1281: tRNA-Thr [K14234]
  BTL_562: tRNA-Thr [K14234]
  BTL_675: tRNA-Thr [K14234]
  BTL_564: tRNA-Trp [K14235]
  BTL_559: tRNA-Tyr [K14236]
  BTL_1535: tRNA-Val [K14237]
  BTL_1801: tRNA-Val [K14237]
  BTL_2266: tRNA-Val [K14237]
  BTL_5457: tRNA-Val [K14237]
